L-Carnitine Degradation I (SMP0469481)

Organism: Acinetobacter baumannii ATCC 17978
Category: Metabolite Pathway / Metabolic
Propagated by homology from SMP0002051

Description:
L-Carnitine can stimulate anaerobic growth of E.coli when exogenous electron acceptors (i.e. nitrate, etc.) are absent. During anaerobic growth, E.coli can reduce L-carnitine to γ-butyrobetaine by CoA-linked intermediates when carbon and nitrogen are present in the system. Therefore, L-carnitine may act as external electron acceptor for anaerobic growth as well as generation of an osmoprotectant for cell.